One subsystem of Path2Models BMID000000140876, a genome-scale metabolic model of Amycolatopsis mediterranei S699: 3 reactions and 12 genes.
The model assigns no subsystems; reactions are grouped by the KEGG pathway of their KEGG reaction, so a group may be only a fragment of its pathway. Arrows are two-way because the pipeline did not curate directions.

1. Digalactosylceramide galactohydrolase, EC 3.2.1.22
   H2O + lactosyl-N-acylsphingosine ⇌ D-galactosyl-N-acylsphingosine + D-galactopyranose  (intracellular)
   Genes: RAM_RS04335 or RAM_RS08820 or RAM_RS09345 or RAM_RS09705 or RAM_RS18335 or RAM_RS18855 or melA or RAM_RS25290 or RAM_RS34215 or RAM_RS37210 or RAM_RS45260

2. D-Glucosyl-N-acylsphingosine glucohydrolase, EC 3.2.1.45, 3.2.1.62
   H2O + beta-D-glucosyl-(1<->1)-ceramide ⇌ N-acylsphingosine + D-glucopyranose  (intracellular)
   Genes: RAM_RS42195

3. UDP-glucose:N-acylsphingosine D-glucosyltransferase, EC 2.4.1.80
   H(+) + UDP + beta-D-glucosyl-(1<->1)-ceramide ⇌ N-acylsphingosine + UDP-D-glucose(2-)  (intracellular)
   Genes: RAM_RS42195

Subsystem: Sphingolipid metabolism